Shewanella_baltica_S15_bc12_testmultiplegenomes (TheMEMOLab/SalmonMicrobialGenomeAtlas_SMGA): Nitrogen metabolism
Organism: Shewanella baltica
5 reactions and 4 genes.
The model file names no subsystems; reactions are grouped by the subsystem or pathway that their identifiers have in BiGG, VMH, KEGG or MetaCyc, so a group may be only a fragment of its pathway.

reaction | equation | compartment | EC | gene rule | PMID
carbonate hydro lyase carbon dioxide forming | H+ + Bicarbonate <-> H2O + CO2 | cytosol | 4.2.1.1 | Shewanella_baltica_S15_bc12__testmultiplegenomes.RAST.CDS.2459 | -
ammonia NAD plus oxidoreductase | H2O + Ammonium + NAD+ <-> 2 H+ + NADH + hdxlamn | cytosol | 1.7.1.10, 1.7.99.1 | Shewanella_baltica_S15_bc12__testmultiplegenomes.RAST.CDS.1257 | -
nitrous oxide NAD plus oxidoreductase | H+ + NADH + 2 Nitric oxide -> H2O + NAD+ + Nitrous oxide | cytosol | 1.7.1.14 | Shewanella_baltica_S15_bc12__testmultiplegenomes.RAST.CDS.921 | -
ammonia ferricytochrome c oxidoreductase | 2 H2O + Ammonium + 6 Ferricytochrome c-553 <-> 8 H+ + 6 Ferrocytochrome c-553 + Nitrite | cytosol | 1.7.2.2 | Shewanella_baltica_S15_bc12__testmultiplegenomes.RAST.CDS.654 | -
carbamate hydro lyase | 2 H+ + cbmt -> CO2 + Ammonium | cytosol | 3.5.1.110, 4.2.1.104 | unknown gene | -

Genes: Shewanella_baltica_S15_bc12__testmultiplegenomes.RAST.CDS.2459, Shewanella_baltica_S15_bc12__testmultiplegenomes.RAST.CDS.1257, Shewanella_baltica_S15_bc12__testmultiplegenomes.RAST.CDS.921, Shewanella_baltica_S15_bc12__testmultiplegenomes.RAST.CDS.654